One subsystem of reduced_model_CF_ZeLa_P6_Bio144 (LewisLabUCSD/iCHO3K), a genome-scale metabolic model of an organism or community that the file does not name: 75 reactions and 12 genes.

1. alpha-fucosidase, lysosomal
   h2o + keratan sulfate i -> l-fucose + keratan sulfate i, degradation product 1  (lysosome)
   Genes: Fuca1

2. glycosylasparaginase, lysosomal
   h2o + keratan sulfate i, degradation product 1 -> protein-linked asparagine residue (n-glycosylation site) + keratan sulfate i, degradation product 2  (lysosome)
   Genes: Aga

3. endo-beta-N-acetylglucosaminidase, lysosomal
   h2o + keratan sulfate i, degradation product 2 -> n-acetyl-d-glucosamine + keratan sulfate i, degradation product 3  (lysosome)

4. sialidase, lysosomal
   h2o + keratan sulfate i, degradation product 3 -> n-acetylneuraminate + keratan sulfate i, degradation product 4  (lysosome)
   Genes: Ctsa and Glb1 and Galns and Neu1

5. galactose-6-sulfate sulfatase, lysosomal
   h2o + keratan sulfate i, degradation product 4 -> H+ + sulfate + keratan sulfate i, degradation product 5  (lysosome)
   Genes: Ctsa and Glb1 and Galns and Neu1

6. beta-galactosidase, lysosomal
   2 h2o + keratan sulfate i, degradation product 5 -> 2 d-galactose + keratan sulfate i, degradation product 6  (lysosome)
   Genes: (Ctsa and Glb1 and Galns and Neu1) or (Ctsa and Glb1)

7. Beta-N-Acetylhexosaminidase A, Lysosomal
   3 h2o + keratan sulfate i, degradation product 6 -> 2 n-acetyl-d-glucosamine + H+ + sulfate + keratan sulfate i, degradation product 8  (lysosome)
   Genes: Hexa or (Hexa and LOC100756663 and LOC100756951 and LOC100766960)

8. beta-galactosidase, lysosomal
   h2o + keratan sulfate i, degradation product 8 -> d-galactose + keratan sulfate i, degradation product 9  (lysosome)
   Genes: (Ctsa and Glb1 and Galns and Neu1) or (Ctsa and Glb1)

9. Beta-N-Acetylhexosaminidase A, Lysosomal
   2 h2o + keratan sulfate i, degradation product 9 -> n-acetyl-d-glucosamine + H+ + keratan sulfate i, degradation product 11 + sulfate  (lysosome)
   Genes: Hexa or (Hexa and LOC100756663 and LOC100756951 and LOC100766960)

10. beta-galactosidase, lysosomal
   h2o + keratan sulfate i, degradation product 11 -> d-galactose + keratan sulfate i, degradation product 12  (lysosome)
   Genes: (Ctsa and Glb1 and Galns and Neu1) or (Ctsa and Glb1)

11. Beta-N-Acetylhexosaminidase A, Lysosomal
   2 h2o + keratan sulfate i, degradation product 12 -> n-acetyl-d-glucosamine + H+ + sulfate + keratan sulfate i, degradation product 14  (lysosome)
   Genes: Hexa or (Hexa and LOC100756663 and LOC100756951 and LOC100766960)

12. beta-galactosidase, lysosomal
   h2o + keratan sulfate i, degradation product 14 -> d-galactose + keratan sulfate i, degradation product 15  (lysosome)
   Genes: (Ctsa and Glb1 and Galns and Neu1) or (Ctsa and Glb1)

13. Beta-N-Acetylhexosaminidase A, Lysosomal
   2 h2o + keratan sulfate i, degradation product 15 -> n-acetyl-d-glucosamine + H+ + sulfate + keratan sulfate i, degradation product 17  (lysosome)
   Genes: Hexa or (Hexa and LOC100756663 and LOC100756951 and LOC100766960)

14. beta-galactosidase, lysosomal
   h2o + keratan sulfate i, degradation product 17 -> d-galactose + keratan sulfate i, degradation product 18  (lysosome)
   Genes: (Ctsa and Glb1 and Galns and Neu1) or (Ctsa and Glb1)

15. Beta-N-Acetylhexosaminidase A, Lysosomal
   2 h2o + keratan sulfate i, degradation product 18 -> n-acetyl-d-glucosamine + H+ + sulfate + keratan sulfate i, degradation product 20  (lysosome)
   Genes: Hexa or (Hexa and LOC100756663 and LOC100756951 and LOC100766960)

16. beta-galactosidase, lysosomal
   h2o + keratan sulfate i, degradation product 20 -> d-galactose + keratan sulfate i, degradation product 21  (lysosome)
   Genes: (Ctsa and Glb1 and Galns and Neu1) or (Ctsa and Glb1)

17. Beta-N-Acetylhexosaminidase A, Lysosomal
   2 h2o + keratan sulfate i, degradation product 21 -> n-acetyl-d-glucosamine + H+ + sulfate + keratan sulfate i, degradation product 23  (lysosome)
   Genes: Hexa or (Hexa and LOC100756663 and LOC100756951 and LOC100766960)

18. beta-galactosidase, lysosomal
   h2o + keratan sulfate i, degradation product 23 -> d-galactose + keratan sulfate i, degradation product 24  (lysosome)
   Genes: (Ctsa and Glb1 and Galns and Neu1) or (Ctsa and Glb1)

19. Beta-N-Acetylhexosaminidase A, Lysosomal
   2 h2o + keratan sulfate i, degradation product 24 -> n-acetyl-d-glucosamine + H+ + sulfate + keratan sulfate i, degradation product 26  (lysosome)
   Genes: Hexa or (Hexa and LOC100756663 and LOC100756951 and LOC100766960)

20. beta-galactosidase, lysosomal
   h2o + keratan sulfate i, degradation product 26 -> d-galactose + keratan sulfate i, degradation product 27  (lysosome)
   Genes: (Ctsa and Glb1 and Galns and Neu1) or (Ctsa and Glb1)

21. Beta-N-Acetylhexosaminidase A, Lysosomal
   2 h2o + keratan sulfate i, degradation product 27 -> n-acetyl-d-glucosamine + H+ + sulfate + keratan sulfate i, degradation product 29  (lysosome)
   Genes: Hexa or (Hexa and LOC100756663 and LOC100756951 and LOC100766960)

22. beta-galactosidase, lysosomal
   h2o + keratan sulfate i, degradation product 29 -> d-galactose + keratan sulfate i, degradation product 30  (lysosome)
   Genes: (Ctsa and Glb1 and Galns and Neu1) or (Ctsa and Glb1)

23. Beta-N-Acetylhexosaminidase A, Lysosomal
   2 h2o + keratan sulfate i, degradation product 30 -> n-acetyl-d-glucosamine + H+ + sulfate + keratan sulfate i, degradation product 32  (lysosome)
   Genes: Hexa or (Hexa and LOC100756663 and LOC100756951 and LOC100766960)

24. beta-galactosidase, lysosomal
   h2o + keratan sulfate i, degradation product 32 -> d-galactose + keratan sulfate i, degradation product 33  (lysosome)
   Genes: (Ctsa and Glb1 and Galns and Neu1) or (Ctsa and Glb1)

25. Beta-N-Acetylhexosaminidase A, Lysosomal
   2 h2o + keratan sulfate i, degradation product 33 -> n-acetyl-d-glucosamine + H+ + sulfate + keratan sulfate i, degradation product 35  (lysosome)
   Genes: Hexa or (Hexa and LOC100756663 and LOC100756951 and LOC100766960)

26. beta-galactosidase, lysosomal
   h2o + keratan sulfate i, degradation product 35 -> d-galactose + keratan sulfate i, degradation product 36  (lysosome)
   Genes: (Ctsa and Glb1 and Galns and Neu1) or (Ctsa and Glb1)

27. Beta-N-Acetylhexosaminidase A, Lysosomal
   2 h2o + keratan sulfate i, degradation product 36 -> n-acetyl-d-glucosamine + H+ + sulfate + keratan sulfate i, degradation product 38  (lysosome)
   Genes: Hexa or (Hexa and LOC100756663 and LOC100756951 and LOC100766960)

28. beta-galactosidase, lysosomal
   h2o + keratan sulfate i, degradation product 38 -> d-galactose + keratan sulfate i, degradation product 39  (lysosome)
   Genes: (Ctsa and Glb1 and Galns and Neu1) or (Ctsa and Glb1)

29. beta-N-acetylhexosaminidase, lysosomal
   h2o + keratan sulfate i, degradation product 39 -> n-acetyl-d-glucosamine + keratan sulfate i, degradation product 40  (lysosome)
   Genes: (Hexa and (LOC100756663 or LOC100756951 or LOC100766960)) or Hexa or LOC100756663 or LOC100756951 or LOC100766960

30. beta-galactosidase, lysosomal
   h2o + keratan sulfate i, degradation product 40 -> d-galactose + keratan sulfate i, degradation product 41  (lysosome)
   Genes: (Ctsa and Glb1 and Galns and Neu1) or (Ctsa and Glb1)

31. beta-N-acetylhexosaminidase, lysosomal
   h2o + keratan sulfate i, degradation product 41 -> n-acetyl-d-glucosamine + (alpha-d-mannosyl)2-beta-d-mannosyl-n-acetylglucosamine  (lysosome)
   Genes: (Hexa and (LOC100756663 or LOC100756951 or LOC100766960)) or Hexa or LOC100756663 or LOC100756951 or LOC100766960

32. galactose-6-sulfate sulfatase, lysosomal
   h2o + keratan sulfate ii (core 2-linked), degradation product 1 <-> H+ + sulfate + keratan sulfate ii (core 2-linked), degradation product 2  (lysosome)
   Genes: Ctsa and Glb1 and Galns and Neu1

33. beta-galactosidase, lysosomal
   2 h2o + keratan sulfate ii (core 2-linked), degradation product 2 -> 2 d-galactose + keratan sulfate ii (core 2-linked), degradation product 3  (lysosome)
   Genes: (Ctsa and Glb1 and Galns and Neu1) or (Ctsa and Glb1)

34. Beta-N-Acetylhexosaminidase A, Lysosomal
   2 h2o + keratan sulfate ii (core 2-linked), degradation product 3 -> n-acetyl-d-glucosamine + H+ + sulfate + keratan sulfate ii (core 2-linked), degradation product 5  (lysosome)
   Genes: Hexa or (Hexa and LOC100756663 and LOC100756951 and LOC100766960)

35. beta-galactosidase, lysosomal
   h2o + keratan sulfate ii (core 2-linked), degradation product 5 -> d-galactose + keratan sulfate ii (core 2-linked), degradation product 6  (lysosome)
   Genes: (Ctsa and Glb1 and Galns and Neu1) or (Ctsa and Glb1)

36. Beta-N-Acetylhexosaminidase A, Lysosomal
   2 h2o + keratan sulfate ii (core 2-linked), degradation product 6 -> n-acetyl-d-glucosamine + H+ + sulfate + keratan sulfate ii (core 2-linked), degradation product 8  (lysosome)
   Genes: Hexa or (Hexa and LOC100756663 and LOC100756951 and LOC100766960)

37. beta-galactosidase, lysosomal
   h2o + keratan sulfate ii (core 2-linked), degradation product 8 -> d-galactose + keratan sulfate ii (core 2-linked), degradation product 9  (lysosome)
   Genes: (Ctsa and Glb1 and Galns and Neu1) or (Ctsa and Glb1)

38. beta-N-acetylhexosaminidase, lysosomal
   h2o + keratan sulfate ii (core 2-linked), degradation product 9 -> n-acetyl-d-glucosamine + f1alpha  (lysosome)
   Genes: (Hexa and (LOC100756663 or LOC100756951 or LOC100766960)) or Hexa or LOC100756663 or LOC100756951 or LOC100766960

39. beta-galactosidase, lysosomal
   h2o + f1alpha -> d-galactose + core6 g  (lysosome)
   Genes: (Ctsa and Glb1 and Galns and Neu1) or (Ctsa and Glb1)

40. N-acetylglucosaminidase, lysosomal
   h2o + core6 g -> n-acetyl-d-glucosamine + tn antigen g  (lysosome)

41. Alpha-N-Acetylgalactosaminidase
   H+ + tn antigen g + udp c9h11n2o12p2 -> protein-linked serine residue (glycosaminoglycan attachment site) + udp-n-acetyl-d-galactosamine  (lysosome)
   Genes: Naga

42. N-acetylgalactosaminidase, alpha-
   H+ + tn antigen g + udp c9h11n2o12p2 -> udp-n-acetyl-d-galactosamine + protein-linked serine or threonine residue (o-glycosylation site)  (lysosome)
   Genes: Naga

43. N-acetylglucosamine-6-sulfatase, lysosomal
   h2o + keratan sulfate ii (core 2-linked), degradation product 3 <-> H+ + sulfate + keratan sulfate ii (core 2-linked), degradation product 4  (lysosome)
   Genes: Gns

44. beta-N-acetylhexosaminidase, lysosomal
   h2o + keratan sulfate ii (core 2-linked), degradation product 4 -> n-acetyl-d-glucosamine + keratan sulfate ii (core 2-linked), degradation product 5  (lysosome)
   Genes: (Hexa and (LOC100756663 or LOC100756951 or LOC100766960)) or Hexa or LOC100756663 or LOC100756951 or LOC100766960

45. N-acetylglucosamine-6-sulfatase, lysosomal
   h2o + keratan sulfate ii (core 2-linked), degradation product 6 <-> H+ + sulfate + keratan sulfate ii (core 2-linked), degradation product 7  (lysosome)
   Genes: Gns

46. beta-N-acetylhexosaminidase, lysosomal
   h2o + keratan sulfate ii (core 2-linked), degradation product 7 -> n-acetyl-d-glucosamine + keratan sulfate ii (core 2-linked), degradation product 8  (lysosome)
   Genes: (Hexa and (LOC100756663 or LOC100756951 or LOC100766960)) or Hexa or LOC100756663 or LOC100756951 or LOC100766960

47. galactose-6-sulfate sulfatase, lysosomal
   h2o + keratan sulfate ii (core 4-linked), degradation product 1 <-> H+ + sulfate + keratan sulfate ii (core 4-linked), degradation product 2  (lysosome)
   Genes: Ctsa and Glb1 and Galns and Neu1

48. beta-galactosidase, lysosomal
   2 h2o + keratan sulfate ii (core 4-linked), degradation product 2 -> 2 d-galactose + keratan sulfate ii (core 4-linked), degradation product 3  (lysosome)
   Genes: (Ctsa and Glb1 and Galns and Neu1) or (Ctsa and Glb1)

49. Beta-N-Acetylhexosaminidase A, Lysosomal
   3 h2o + keratan sulfate ii (core 4-linked), degradation product 3 -> 2 n-acetyl-d-glucosamine + H+ + sulfate + keratan sulfate ii (core 2-linked), degradation product 5  (lysosome)
   Genes: Hexa or (Hexa and LOC100756663 and LOC100756951 and LOC100766960)

50. N-acetylglucosamine-6-sulfatase, lysosomal
   h2o + keratan sulfate ii (core 4-linked), degradation product 3 <-> H+ + sulfate + keratan sulfate ii (core 4-linked), degradation product 4  (lysosome)
   Genes: Gns

51. beta-N-acetylhexosaminidase, lysosomal
   2 h2o + keratan sulfate ii (core 4-linked), degradation product 4 -> 2 n-acetyl-d-glucosamine + keratan sulfate ii (core 2-linked), degradation product 5  (lysosome)
   Genes: (Hexa and (LOC100756663 or LOC100756951 or LOC100766960)) or Hexa or LOC100756663 or LOC100756951 or LOC100766960

52. N-acetylglucosamine-6-sulfatase, lysosomal
   h2o + keratan sulfate i, degradation product 36 -> H+ + sulfate + keratan sulfate i, degradation product 37  (lysosome)
   Genes: Gns

53. beta-N-acetylhexosaminidase, lysosomal
   h2o + keratan sulfate i, degradation product 37 -> n-acetyl-d-glucosamine + keratan sulfate i, degradation product 38  (lysosome)
   Genes: (Hexa and (LOC100756663 or LOC100756951 or LOC100766960)) or Hexa or LOC100756663 or LOC100756951 or LOC100766960

54. N-acetylglucosamine-6-sulfatase, lysosomal
   h2o + keratan sulfate i, degradation product 33 -> H+ + sulfate + keratan sulfate i, degradation product 34  (lysosome)
   Genes: Gns

55. beta-N-acetylhexosaminidase, lysosomal
   h2o + keratan sulfate i, degradation product 34 -> n-acetyl-d-glucosamine + keratan sulfate i, degradation product 35  (lysosome)
   Genes: (Hexa and (LOC100756663 or LOC100756951 or LOC100766960)) or Hexa or LOC100756663 or LOC100756951 or LOC100766960

56. N-acetylglucosamine-6-sulfatase, lysosomal
   h2o + keratan sulfate i, degradation product 30 -> H+ + sulfate + keratan sulfate i, degradation product 31  (lysosome)
   Genes: Gns

57. beta-N-acetylhexosaminidase, lysosomal
   h2o + keratan sulfate i, degradation product 31 -> n-acetyl-d-glucosamine + keratan sulfate i, degradation product 32  (lysosome)
   Genes: (Hexa and (LOC100756663 or LOC100756951 or LOC100766960)) or Hexa or LOC100756663 or LOC100756951 or LOC100766960

58. N-acetylglucosamine-6-sulfatase, lysosomal
   h2o + keratan sulfate i, degradation product 27 -> H+ + sulfate + keratan sulfate i, degradation product 28  (lysosome)
   Genes: Gns

59. beta-N-acetylhexosaminidase, lysosomal
   h2o + keratan sulfate i, degradation product 28 -> n-acetyl-d-glucosamine + keratan sulfate i, degradation product 29  (lysosome)
   Genes: (Hexa and (LOC100756663 or LOC100756951 or LOC100766960)) or Hexa or LOC100756663 or LOC100756951 or LOC100766960

60. N-acetylglucosamine-6-sulfatase, lysosomal
   h2o + keratan sulfate i, degradation product 24 -> H+ + sulfate + keratan sulfate i, degradation product 25  (lysosome)
   Genes: Gns

61. beta-N-acetylhexosaminidase, lysosomal
   h2o + keratan sulfate i, degradation product 25 -> n-acetyl-d-glucosamine + keratan sulfate i, degradation product 26  (lysosome)
   Genes: (Hexa and (LOC100756663 or LOC100756951 or LOC100766960)) or Hexa or LOC100756663 or LOC100756951 or LOC100766960

62. N-acetylglucosamine-6-sulfatase, lysosomal
   h2o + keratan sulfate i, degradation product 21 -> H+ + sulfate + keratan sulfate i, degradation product 22  (lysosome)
   Genes: Gns

63. beta-N-acetylhexosaminidase, lysosomal
   h2o + keratan sulfate i, degradation product 22 -> n-acetyl-d-glucosamine + keratan sulfate i, degradation product 23  (lysosome)
   Genes: (Hexa and (LOC100756663 or LOC100756951 or LOC100766960)) or Hexa or LOC100756663 or LOC100756951 or LOC100766960

64. N-acetylglucosamine-6-sulfatase, lysosomal
   h2o + keratan sulfate i, degradation product 18 -> H+ + sulfate + keratan sulfate i, degradation product 19  (lysosome)
   Genes: Gns

65. beta-N-acetylhexosaminidase, lysosomal
   h2o + keratan sulfate i, degradation product 19 -> n-acetyl-d-glucosamine + keratan sulfate i, degradation product 20  (lysosome)
   Genes: (Hexa and (LOC100756663 or LOC100756951 or LOC100766960)) or Hexa or LOC100756663 or LOC100756951 or LOC100766960

66. N-acetylglucosamine-6-sulfatase, lysosomal
   h2o + keratan sulfate i, degradation product 15 -> H+ + sulfate + keratan sulfate i, degradation product 16  (lysosome)
   Genes: Gns

67. beta-N-acetylhexosaminidase, lysosomal
   h2o + keratan sulfate i, degradation product 16 -> n-acetyl-d-glucosamine + keratan sulfate i, degradation product 17  (lysosome)
   Genes: (Hexa and (LOC100756663 or LOC100756951 or LOC100766960)) or Hexa or LOC100756663 or LOC100756951 or LOC100766960

68. N-acetylglucosamine-6-sulfatase, lysosomal
   h2o + keratan sulfate i, degradation product 12 -> H+ + sulfate + keratan sulfate i, degradation product 13  (lysosome)
   Genes: Gns

69. beta-N-acetylhexosaminidase, lysosomal
   h2o + keratan sulfate i, degradation product 13 -> n-acetyl-d-glucosamine + keratan sulfate i, degradation product 14  (lysosome)
   Genes: (Hexa and (LOC100756663 or LOC100756951 or LOC100766960)) or Hexa or LOC100756663 or LOC100756951 or LOC100766960

70. N-acetylglucosamine-6-sulfatase, lysosomal
   h2o + keratan sulfate i, degradation product 9 -> H+ + sulfate + keratan sulfate i, degradation product 10  (lysosome)
   Genes: Gns

71. beta-N-acetylhexosaminidase, lysosomal
   h2o + keratan sulfate i, degradation product 10 -> n-acetyl-d-glucosamine + keratan sulfate i, degradation product 11  (lysosome)
   Genes: (Hexa and (LOC100756663 or LOC100756951 or LOC100766960)) or Hexa or LOC100756663 or LOC100756951 or LOC100766960

72. N-acetylglucosamine-6-sulfatase, lysosomal
   h2o + keratan sulfate i, degradation product 6 -> H+ + sulfate + keratan sulfate i, degradation product 7  (lysosome)
   Genes: Gns

73. beta-N-acetylhexosaminidase, lysosomal
   2 h2o + keratan sulfate i, degradation product 7 -> 2 n-acetyl-d-glucosamine + keratan sulfate i, degradation product 8  (lysosome)
   Genes: (Hexa and (LOC100756663 or LOC100756951 or LOC100766960)) or Hexa or LOC100756663 or LOC100756951 or LOC100766960

74. sialidase, lysosomal
   h2o + keratan sulfate ii (core 2-linked) -> n-acetylneuraminate + keratan sulfate ii (core 2-linked), degradation product 1  (lysosome)
   Genes: Ctsa and Glb1 and Galns and Neu1

75. sialidase, lysosomal
   h2o + keratan sulfate ii (core 4-linked) -> n-acetylneuraminate + keratan sulfate ii (core 4-linked), degradation product 1  (lysosome)
   Genes: Ctsa and Glb1 and Galns and Neu1

Genes: Naga, Hexa, LOC100756663, LOC100756951, LOC100766960, Fuca1, Ctsa, Glb1, Galns, Neu1, Aga, Gns

Subsystem: KERATAN SULFATE METABOLISM